One subsystem of FuH2_transposed_filled_constrained (YahyaFarooqi/AntiGEM), a genome-scale metabolic model of Bacillus subtilis subsp. subtilis str. 168: 8 reactions and 9 genes.
The model file names no subsystems; reactions are grouped by the subsystem or pathway that their identifiers have in BiGG, VMH, KEGG or MetaCyc, so a group may be only a fragment of its pathway.

1. Hexokinase (D-glucose:ATP), EC 2.7.1.1, 2.7.1.2
   ATP + D-Glucose -> ADP + D-Glucose 6-phosphate + H+  (cytosol)
   Genes: glcK

2. Enolase, EC 4.2.1.11
   H2O + Phosphoenolpyruvate -> D-Glycerate 2-phosphate  (cytosol)
   Genes: eno

3. Phosphoglycerate mutase, EC 5.4.2.1, 5.4.2.11, 5.4.2.12
   D-Glycerate 2-phosphate -> 3-Phospho-D-glycerate  (cytosol)
   Genes: pgm

4. Phosphofructokinase, EC 2.7.1.11
   ATP + D-Fructose 6-phosphate -> ADP + D-Fructose 1,6-bisphosphate + H+  (cytosol)
   Genes: pfkA

5. Fructose-bisphosphate aldolase, EC 4.1.2.13
   D-Fructose 1,6-bisphosphate -> Dihydroxyacetone phosphate + Glyceraldehyde 3-phosphate  (cytosol)
   Genes: iolJ or fbaA

6. Glyceraldehyde-3-phosphate dehydrogenase, EC 1.2.1.12, 1.2.1.59
   Glyceraldehyde 3-phosphate + NAD+ + Phosphate -> 3-Phospho-D-glyceroyl phosphate + H+ + NADH  (cytosol)
   Genes: gapA

7. Glyceraldehyde-3-phosphate dehydrogenase (NAD(P)+) (phosphorylating), EC 1.2.1.13, 1.2.1.59
   3-Phospho-D-glyceroyl phosphate + H+ + NADPH -> Glyceraldehyde 3-phosphate + NADP+ + Phosphate  (cytosol)
   Genes: gapB

8. Phosphoglycerate kinase, EC 2.7.2.3
   3-Phospho-D-glyceroyl phosphate + ADP -> 3-Phospho-D-glycerate + ATP  (cytosol)
   Genes: pgk

Genes: iolJ, fbaA, gapA, gapB, glcK, eno, pfkA, pgk, pgm

Subsystem: Glycolysis / Gluconeogenesis